One subsystem of Sinorhizobium_meliloti_BL225C_SEED_model (diCenzo-GC/S_meliloti_pSymA_swapping), a genome-scale metabolic model of Sinorhizobium meliloti BL225C: 8 reactions and 7 genes.
The model file names no subsystems; reactions are grouped by the subsystem or pathway that their identifiers have in BiGG, VMH, KEGG or MetaCyc, so a group may be only a fragment of its pathway.

- N-Succinyl-L-2,6-diaminopimelate + H2O ⇌ LL-2,6-Diaminopimelate + Succinate in the cytosol_0. N-Succinyl-LL-2,6-diaminoheptanedioate amidohydrolase (EC 3.5.1.18), encoded by Annotated_BL225C.CDS.7205.
- LL-2,6-Diaminopimelate ⇌ meso-2,6-Diaminopimelate in the cytosol_0. LL-2,6-Diaminoheptanedioate 2-epimerase (EC 5.1.1.7), encoded by Annotated_BL225C.CDS.10146.
- ATP + UDP-N-acetylmuramoyl-L-alanyl-D-glutamate + meso-2,6-Diaminopimelate → H+ + Phosphate + UDP-N-acetylmuramoyl-L-alanyl-D-gamma-glutamyl-meso-2-6-diaminopimelate + ADP in the cytosol_0. UDP-N-acetylmuramoyl-L-alanyl-D-glutamate:meso-2,6- (EC 6.3.2.13), encoded by Annotated_BL225C.CDS.9135.
- H+ + meso-2,6-Diaminopimelate → CO2 + L-Lysine in the cytosol_0. meso-2,6-Diaminoheptanedioate carboxy-lyase (EC 4.1.1.20), encoded by Annotated_BL225C.CDS.9612.
- H2O + N-acetyl-LL-2,6-diaminopimelate ⇌ LL-2,6-Diaminopimelate + Acetate in the cytosol_0. N6-Acetyl-LL-2,6-diaminoheptanedioate amidohydrolase (EC 3.5.1.47), encoded by Annotated_BL225C.CDS.9653.
- L-2-Aminoadipate + 2-Oxoglutarate ⇌ L-Glutamate + 2-Oxoadipate in the cytosol_0. L-2-Aminoadipate:2-oxoglutarate aminotransferase (EC 2.6.1.39), encoded by Annotated_BL225C.CDS.9012.
- CoA + N-Succinyl-L-2-amino-6-oxopimelate → Succinyl-CoA + H2O + tetrahydrodipicolinate in the cytosol_0. Succinyl-CoA:2,3,4,5-tetrahydropyridine-2,6-dicarboxylate (EC 2.3.1.117), encoded by Annotated_BL225C.CDS.70.
- L-2-Amino-6-oxopimelate → H+ + H2O + tetrahydrodipicolinate in the cytosol_0. rxn03012 (EC 3.5.99.-), encoded by unknown gene.

Genes: Annotated_BL225C.CDS.10146, Annotated_BL225C.CDS.7205, Annotated_BL225C.CDS.9135, Annotated_BL225C.CDS.9612, Annotated_BL225C.CDS.9653, Annotated_BL225C.CDS.9012, Annotated_BL225C.CDS.70

Subsystem: Lysine biosynthesis